Pathway: Biosynthesis of unsaturated fatty acids - Mycobacterium intracellulare ATCC 13950
KEGG pathway mia01040
Organism: Mycobacterium intracellulare ATCC 13950 (Prokaryotes > Bacteria > Actinomycetota > Mycobacterium)
Projected from a reference pathway through KEGG orthologs, so not all of it need apply to this organism.
Class: Metabolism > Lipid metabolism

[Reactions]
* (6Z,9Z,12Z,15Z,18Z,21Z)-Tetracosahexaenoyl-CoA => (2E,6Z,9Z,12Z,15Z,18Z,21Z)-Tetracosaheptaenoyl-CoA. (6Z,9Z,12Z,15Z,18Z,21Z)-Tetracosahexaenoyl-CoA + Oxygen <=> (2E,6Z,9Z,12Z,15Z,18Z,21Z)-Tetracosaheptaenoyl-CoA + Hydrogen peroxide (R07934, EC 1.3.3.6). Catalysed by acyl-CoA oxidase: OCU_20510.
* (6Z,9Z,12Z,15Z,18Z)-Tetracosapentaenoyl-CoA => (2E,6Z,9Z,12Z,15Z,18Z)-Tetracosahexaenoyl-CoA. (6Z,9Z,12Z,15Z,18Z)-Tetracosapentaenoyl-CoA + Oxygen <=> (2E,6Z,9Z,12Z,15Z,18Z)-Tetracosahexaenoyl-CoA + Hydrogen peroxide (R07950, EC 1.3.3.6). Catalysed by acyl-CoA oxidase: OCU_20510.
* Palmitoyl-CoA => Hexadecanoic acid. Palmitoyl-CoA + H2O <=> CoA + Hexadecanoic acid (R01274, EC 3.1.2.20). Catalysed by acyl-CoA thioesterase II: OCU_30020, OCU_33110, OCU_49490, OCU_24990, OCU_13650.
* Octadecanoyl-[acyl-carrier protein] => Oleoyl-[acyl-carrier protein]. Octadecanoyl-[acyl-carrier protein] + 2 Reduced ferredoxin + Oxygen + 2 H+ <=> Oleoyl-[acyl-carrier protein] + 2 Oxidized ferredoxin + 2 H2O (R03370, EC 1.14.19.2). Catalysed by acyl-[acyl-carrier protein] desaturase: OCU_06800; acyl-[acyl-carrier protein] desaturase: OCU_11200.
* Links Stearoyl-CoA and Oleoyl-CoA. Stearoyl-CoA + NADPH + H+ + Oxygen <=> Oleoyl-CoA + NADP+ + 2 H2O (R12048, EC 1.14.19.-). Catalysed by NADPH-dependent stearoyl-CoA 9-desaturase: OCU_49900, OCU_40450, OCU_28170, OCU_28860; stearoyl-CoA 9-desaturase NADPH oxidoreductase: OCU_28180, OCU_40460, OCU_49910.
